One subsystem of Model Exported from COBRA Toolbox (emilpaulitz/PCM), a genome-scale metabolic model of an organism or community that the file does not name: 75 reactions and 13 genes.

reaction | equation | compartment | EC | gene rule | PMID
N6-(1,2-dicarboxyethyl)AMP AMP-lyase (fumarate-forming) | adenylo-succinate + 1.83415 prot_G00377 → Adenosine 5-monophosphate + Fumarate | chloroplast | 4.3.2.2 | ATJea_1G41430 | -
ATP:AMP phosphotransferase | Adenosine 5-monophosphate + Adenosine 5-triphosphate + 0.0174127 prot_G01524 → 2 Adenosine 5-diphosphate | chloroplast | 2.7.4.3 | ATJea_5G35650 | -
ATP:AMP phosphotransferase (reversible) | 2 Adenosine 5-diphosphate + 0.0174127 prot_G01524 → Adenosine 5-monophosphate + Adenosine 5-triphosphate | chloroplast | 2.7.4.3 | ATJea_5G35650 | -
AMP aminohydrolase | Adenosine 5-monophosphate + H2O, water + H+, proton + 0.448082 prot_standard → Inosine 5-Monophosphate + Ammonia | chloroplast | 3.5.4.17, 3.5.4.6 | - | -
IMP:NAD+ oxidoreductase | H2O, water + H+, proton + Inosine 5-Monophosphate + Nicotinamide adenine dinucleotide + 0.448082 prot_standard → Nicotinamide adenine dinucleotide - reduced + Xanthosine 5'-phosphate | chloroplast | 1.1.1.205 | - | -
IMP:NAD+ oxidoreductase (reversible) | Nicotinamide adenine dinucleotide - reduced + Xanthosine 5'-phosphate + 0.448082 prot_standard → H2O, water + H+, proton + Inosine 5-Monophosphate + Nicotinamide adenine dinucleotide | chloroplast | 1.1.1.205 | - | -
ATP pyrophosphohydrolase | H2O, water + Adenosine 5-triphosphate + 0.448082 prot_standard → Adenosine 5-monophosphate + Diphosphate, Pyrophosphate + H+, proton | chloroplast | 3.1.4.1, 3.6.1.8, 3.6.1.9 | - | -
adenosine 5'-monophosphate phosphohydrolase | Adenosine 5-monophosphate + H2O, water + 0.448082 prot_standard → Orthophosphate + Adenosine | chloroplast | 3.1.3.5 | - | -
ATP:adenosine 5'-phosphotransferase | Adenosine 5-triphosphate + Adenosine + 0.448082 prot_standard → Adenosine 5-monophosphate + Adenosine 5-diphosphate + H+, proton | chloroplast | 2.7.1.20 | - | -
AMP:diphosphate phospho-D-ribosyltransferase | Adenosine 5-monophosphate + Diphosphate, Pyrophosphate + 0.0271564 prot_P31166 → Adenine + 5-Phosphoribosyl 1-pyrophosphate | chloroplast | 2.4.2.7 | At1g27450 | -
AMP:diphosphate phospho-D-ribosyltransferase (reversible) | Adenine + 5-Phosphoribosyl 1-pyrophosphate + 0.785876 prot_P31166 → Adenosine 5-monophosphate + Diphosphate, Pyrophosphate | chloroplast | 2.4.2.7 | At1g27450 | -
UMP:diphosphate phospho-alpha-D-ribosyltransferase | Diphosphate, Pyrophosphate + Uridine 5-phosphate + 1.46607 prot_Q9M336 → 5-Phosphoribosyl 1-pyrophosphate + Uracil | chloroplast | 2.4.2.9 | At3g53900 | -
UMP:diphosphate phospho-alpha-D-ribosyltransferase (reversible) | 5-Phosphoribosyl 1-pyrophosphate + Uracil + 1.46607 prot_Q9M336 → Diphosphate, Pyrophosphate + Uridine 5-phosphate | chloroplast | 2.4.2.9 | At3g53900 | -
ATP:UMP phosphotransferase | Adenosine 5-triphosphate + Uridine 5-phosphate + 1.17539 prot_Q9LSA9 → Adenosine 5-diphosphate + Uridine diphosphate | chloroplast | 2.7.4.14, 2.7.4.22 | At3g18680 | -
ATP:UMP phosphotransferase (reversible) | Adenosine 5-diphosphate + Uridine diphosphate + 1.17539 prot_Q9LSA9 → Adenosine 5-triphosphate + Uridine 5-phosphate | chloroplast | 2.7.4.14, 2.7.4.22 | At3g18680 | -
ATP:UDP phosphotransferase | Adenosine 5-triphosphate + Uridine diphosphate + 0.00284732 prot_G01495 → Adenosine 5-diphosphate + Uridine triphosphate | chloroplast | 2.7.4.6 | ATJea_5G62020 | -
ATP:GMP phosphotransferase (reversible) | Adenosine 5-diphosphate + 2 H+, proton + Guanosine diphosphate + 0.126103 prot_Q94JM2 → Adenosine 5-triphosphate + GMP | chloroplast | 2.7.4.8 | At3g06200 | -
ATP:GDP phosphotransferase | Adenosine 5-triphosphate + Guanosine diphosphate + 0.00284732 prot_G01495 → Adenosine 5-diphosphate + Guanosine triphosphate | chloroplast | 2.7.4.6 | ATJea_5G62020 | -
ATP:CMP phosphotransferase (reversible) | Adenosine 5-diphosphate + CDP + 0.448082 prot_standard → Adenosine 5-triphosphate + Cytidine 5-monophosphate | chloroplast | 2.7.4.14, 2.7.4.25 | - | -
ATP:GMP phosphotransferase | Adenosine 5-triphosphate + GMP + 0.126103 prot_Q94JM2 → Adenosine 5-diphosphate + 2 H+, proton + Guanosine diphosphate | chloroplast | 2.7.4.8 | At3g06200 | -
ATP:IDP phosphotransferase (reversible) | Adenosine 5-diphosphate + ITP + 0.00284732 prot_G01495 → Adenosine 5-triphosphate + H+, proton + IDP | chloroplast | 2.7.4.6 | ATJea_5G62020 | -
ATP:CMP phosphotransferase | Adenosine 5-triphosphate + Cytidine 5-monophosphate + 0.448082 prot_standard → Adenosine 5-diphosphate + CDP | chloroplast | 2.7.4.14, 2.7.4.25 | - | -
2'-deoxyadenosine 5'-diphosphate:oxidized-thioredoxin 2'-oxidoreductase | Adenosine 5-diphosphate + Thioredoxin + 0.448082 prot_standard → H2O, water + dADP + Thioredoxin disulfide | chloroplast | 1.17.4.1 | - | -
GTP phosphohydrolase | H2O, water + Guanosine triphosphate + 0.448082 prot_standard → Orthophosphate + H+, proton + Guanosine diphosphate | chloroplast | 3.6.1.5, 3.6.5.1, 3.6.5.2, 3.6.5.3 | - | -
ATP:IDP phosphotransferase | Adenosine 5-triphosphate + H+, proton + IDP + 0.00284732 prot_G01495 → Adenosine 5-diphosphate + ITP | chloroplast | 2.7.4.6 | ATJea_5G62020 | -
ATP:dTDP phosphotransferase (reversible) | Adenosine 5-diphosphate + dTTP + 0.00342846 prot_O49203 → Adenosine 5-triphosphate + H+, proton + dTDP | chloroplast | 2.7.4.6 | At4g11010 | -
ATP:cytidine 5'-phosphotransferase | Adenosine 5-triphosphate + Cytidine + 0.0537798 prot_Q9LK34 → Adenosine 5-diphosphate + H+, proton + Cytidine 5-monophosphate | chloroplast | 2.7.1.213, 2.7.1.48 | At3g27190 | -
ATP:dTDP phosphotransferase (reversible) | Adenosine 5-diphosphate + dTTP + 0.00343365 prot_Q8LAH8 → Adenosine 5-triphosphate + H+, proton + dTDP | chloroplast | 2.7.4.6 | At4g23900 | -
ATP:cytidine 5'-phosphotransferase | Adenosine 5-triphosphate + Cytidine + 0.053998 prot_Q9FKS0 → Adenosine 5-diphosphate + H+, proton + Cytidine 5-monophosphate | chloroplast | 2.7.1.213, 2.7.1.48 | At5g40870 | -
ATP:dTDP phosphotransferase (reversible) | Adenosine 5-diphosphate + dTTP + 0.00340394 prot_O64903 → Adenosine 5-triphosphate + H+, proton + dTDP | chloroplast | 2.7.4.6 | At5g63310 | -
ATP:CDP phosphotransferase | Adenosine 5-triphosphate + CDP + 0.00284732 prot_G01495 → Adenosine 5-diphosphate + Cytidine triphosphate | chloroplast | 2.7.4.6 | ATJea_5G62020 | -
ATP:dCDP phosphotransferase (reversible) | Adenosine 5-diphosphate + dCTP + 0.00342846 prot_O49203 → Adenosine 5-triphosphate + H+, proton + dCDP | chloroplast | 2.7.4.6 | At4g11010 | -
ATP:uridine 5'-phosphotransferase | Adenosine 5-triphosphate + Uridine + 0.0537798 prot_Q9LK34 → Adenosine 5-diphosphate + H+, proton + Uridine 5-phosphate | chloroplast | 2.7.1.213, 2.7.1.48 | At3g27190 | -
ATP:dCDP phosphotransferase (reversible) | Adenosine 5-diphosphate + dCTP + 0.00343365 prot_Q8LAH8 → Adenosine 5-triphosphate + H+, proton + dCDP | chloroplast | 2.7.4.6 | At4g23900 | -
ATP:uridine 5'-phosphotransferase | Adenosine 5-triphosphate + Uridine + 0.053998 prot_Q9FKS0 → Adenosine 5-diphosphate + H+, proton + Uridine 5-phosphate | chloroplast | 2.7.1.213, 2.7.1.48 | At5g40870 | -
ATP:dCDP phosphotransferase (reversible) | Adenosine 5-diphosphate + dCTP + 0.00340394 prot_O64903 → Adenosine 5-triphosphate + H+, proton + dCDP | chloroplast | 2.7.4.6 | At5g63310 | -
ATP:dADP phosphotransferase | Adenosine 5-triphosphate + dADP + 0.00284732 prot_G01495 → Adenosine 5-diphosphate + dATP | chloroplast | 2.7.4.6 | ATJea_5G62020 | -
ATP:dUDP phosphotransferase (reversible) | Adenosine 5-diphosphate + dUTP + 0.00342846 prot_O49203 → Adenosine 5-triphosphate + dUDP | chloroplast | 2.7.4.6 | At4g11010 | -
ATP:guanosine 5'-phosphotransferase | Adenosine 5-triphosphate + H+, proton + Guanosine + 0.448082 prot_standard → Adenosine 5-diphosphate + GMP | chloroplast | 2.7.1.73 | - | -
ATP:dUDP phosphotransferase (reversible) | Adenosine 5-diphosphate + dUTP + 0.00343365 prot_Q8LAH8 → Adenosine 5-triphosphate + dUDP | chloroplast | 2.7.4.6 | At4g23900 | -
xanthosine-5'-phosphate:ammonia ligase (AMP-forming) | Adenosine 5-triphosphate + Xanthosine 5'-phosphate + Ammonia + 0.448082 prot_standard → Adenosine 5-monophosphate + Diphosphate, Pyrophosphate + 2 H+, proton + GMP | chloroplast | 6.3.5.2 | - | -
dCMP aminohydrolase | H2O, water + H+, proton + dCMP + 0.448082 prot_standard → dUMP + Ammonia | chloroplast | 3.5.4.12 | - | -
5,10-methylenetetrahydrofolate,NADPH:dUMP C-methyltransferase | Nicotinamide adenine dinucleotide phosphate - reduced + H+, proton + 5,10-Methylenetetrahydrofolate + dUMP + 0.448082 prot_standard → Nicotinamide adenine dinucleotide phosphate + 5,6,7,8-Tetrahydrofolate + dTMP | chloroplast | 2.1.1.148 | - | -
ATP:dTMP phosphotransferase | Adenosine 5-triphosphate + H+, proton + dTMP + 0.448082 prot_standard → Adenosine 5-diphosphate + dTDP | chloroplast | 2.7.4.12, 2.7.4.9 | - | -
ATP:dUDP phosphotransferase (reversible) | Adenosine 5-diphosphate + dUTP + 0.00340394 prot_O64903 → Adenosine 5-triphosphate + dUDP | chloroplast | 2.7.4.6 | At5g63310 | -
xanthosine-5'-phosphate:L-glutamine amido-ligase (AMP-forming) | H2O, water + Adenosine 5-triphosphate + Glutamine + Xanthosine 5'-phosphate + 0.448082 prot_standard → Adenosine 5-monophosphate + Diphosphate, Pyrophosphate + Glutamate + 2 H+, proton + GMP | chloroplast | 6.3.5.2 | - | -
ATP:dGDP phosphotransferase | Adenosine 5-triphosphate + H+, proton + dGDP + 0.00342846 prot_O49203 → Adenosine 5-diphosphate + dGTP | chloroplast | 2.7.4.6 | At4g11010 | -
ATP:dGDP phosphotransferase | Adenosine 5-triphosphate + H+, proton + dGDP + 0.00343365 prot_Q8LAH8 → Adenosine 5-diphosphate + dGTP | chloroplast | 2.7.4.6 | At4g23900 | -
ATP:dGDP phosphotransferase | Adenosine 5-triphosphate + H+, proton + dGDP + 0.00340394 prot_O64903 → Adenosine 5-diphosphate + dGTP | chloroplast | 2.7.4.6 | At5g63310 | -
cytidine aminohydrolase | H2O, water + H+, proton + Cytidine + 0.448082 prot_standard → Uridine + Ammonia | chloroplast | 3.5.4.5 | - | -
GTP:uridine 5'-phosphotransferase | Uridine + Guanosine triphosphate + 4.70573 prot_Q9LK34 → H+, proton + Uridine 5-phosphate + Guanosine diphosphate | chloroplast | 2.7.1.48 | At3g27190 | -
2'-deoxyguanosine 5'-diphosphate:oxidized-thioredoxin 2'-oxidoreductase | 3 H+, proton + Thioredoxin + Guanosine diphosphate + 0.448082 prot_standard → H2O, water + Thioredoxin disulfide + dGDP | chloroplast | 1.17.4.1 | - | -
cytidine-5'-monophosphate phosphohydrolase | H2O, water + Cytidine 5-monophosphate + 0.448082 prot_standard → Orthophosphate + Cytidine | chloroplast | 3.1.3.5, 3.1.3.91 | - | -
GTP:cytidine 5'-phosphotransferase | Cytidine + Guanosine triphosphate + 4.70573 prot_Q9LK34 → H+, proton + Cytidine 5-monophosphate + Guanosine diphosphate | chloroplast | 2.7.1.48 | At3g27190 | -
2'-deoxycytidine diphosphate:oxidized-thioredoxin 2'-oxidoreductase | 3 H+, proton + CDP + Thioredoxin + 0.448082 prot_standard → H2O, water + Thioredoxin disulfide + dCDP | chloroplast | 1.17.4.1 | - | -
uridine 5'-monophosphate phosphohydrolase | H2O, water + Uridine 5-phosphate + 0.448082 prot_standard → Orthophosphate + Uridine | chloroplast | 3.1.3.5 | - | -
GTP:uridine 5'-phosphotransferase | Uridine + Guanosine triphosphate + 4.72483 prot_Q9FKS0 → H+, proton + Uridine 5-phosphate + Guanosine diphosphate | chloroplast | 2.7.1.48 | At5g40870 | -
ATP:dTDP phosphotransferase | Adenosine 5-triphosphate + H+, proton + dTDP + 0.0486281 prot_O49203 → Adenosine 5-diphosphate + dTTP | chloroplast | 2.7.4.6 | At4g11010 | -
ATP:dTDP phosphotransferase | Adenosine 5-triphosphate + H+, proton + dTDP + 0.0487018 prot_Q8LAH8 → Adenosine 5-diphosphate + dTTP | chloroplast | 2.7.4.6 | At4g23900 | -
ATP:dTDP phosphotransferase | Adenosine 5-triphosphate + H+, proton + dTDP + 0.0482804 prot_O64903 → Adenosine 5-diphosphate + dTTP | chloroplast | 2.7.4.6 | At5g63310 | -
ATP:deoxyuridine 5'-phosphotransferase | Adenosine 5-triphosphate + H+, proton + Deoxyuridine + 0.448082 prot_standard → Adenosine 5-diphosphate + dUMP | chloroplast | 2.7.1.145, 2.7.1.21 | - | -
dUTP nucleotidohydrolase | H2O, water + H+, proton + dUTP + 0.448082 prot_standard → Diphosphate, Pyrophosphate + dUMP | chloroplast | 3.6.1.23 | - | -
ATP:dCDP phosphotransferase | Adenosine 5-triphosphate + H+, proton + dCDP + 0.0674371 prot_O49203 → Adenosine 5-diphosphate + dCTP | chloroplast | 2.7.4.6 | At4g11010 | -
dCTP aminohydrolase | H2O, water + dCTP + 0.448082 prot_standard → 3 H+, proton + dUTP + Ammonia | chloroplast | 3.5.4.13 | - | -
ATP:dCDP phosphotransferase | Adenosine 5-triphosphate + H+, proton + dCDP + 0.0675393 prot_Q8LAH8 → Adenosine 5-diphosphate + dCTP | chloroplast | 2.7.4.6 | At4g23900 | -
ATP:dCDP phosphotransferase | Adenosine 5-triphosphate + H+, proton + dCDP + 0.0669549 prot_O64903 → Adenosine 5-diphosphate + dCTP | chloroplast | 2.7.4.6 | At5g63310 | -
deoxycytidine aminohydrolase | H2O, water + H+, proton + Deoxycytidine + 0.448082 prot_standard → Deoxyuridine + Ammonia | chloroplast | 3.5.4.5 | - | -
UTP:formate 2'-oxidoreductase | Formate + Uridine triphosphate + H+, proton + 0.448082 prot_standard → H2O, water + dUTP + CO2, carbon dioxide | chloroplast | 1.1.98.6 | - | -
guanosine 5'-monophosphate phosphohydrolase | H2O, water + GMP + 0.448082 prot_standard → Orthophosphate + 2 H+, proton + Guanosine | chloroplast | 3.1.3.5 | - | -
GTP:cytidine 5'-phosphotransferase | Cytidine + Guanosine triphosphate + 4.72483 prot_Q9FKS0 → H+, proton + Cytidine 5-monophosphate + Guanosine diphosphate | chloroplast | 2.7.1.48 | At5g40870 | -
ATP:dUDP phosphotransferase | Adenosine 5-triphosphate + dUDP + 0.00342846 prot_O49203 → Adenosine 5-diphosphate + dUTP | chloroplast | 2.7.4.6 | At4g11010 | -
ATP:dUDP phosphotransferase | Adenosine 5-triphosphate + dUDP + 0.00343365 prot_Q8LAH8 → Adenosine 5-diphosphate + dUTP | chloroplast | 2.7.4.6 | At4g23900 | -
ATP:dUDP phosphotransferase | Adenosine 5-triphosphate + dUDP + 0.00340394 prot_O64903 → Adenosine 5-diphosphate + dUTP | chloroplast | 2.7.4.6 | At5g63310 | -
2'-deoxyuridine 5'-diphosphate:oxidized-thioredoxin 2'-oxidoreductase | Uridine diphosphate + Thioredoxin + 0.448082 prot_standard → H2O, water + Thioredoxin disulfide + dUDP | chloroplast | 1.17.4.1 | - | -
N6-(1,2-dicarboxyethyl)AMP AMP-lyase (fumarate-forming) | adenylo-succinate + 1.85519 prot_G01157 → Adenosine 5-monophosphate + Fumarate | chloroplast | 4.3.2.2 | ATJea_4G25610 | -

Genes: ATJea_5G35650, ATJea_5G62020, At3g18680, At1g27450, At3g06200, At3g27190, At5g40870, At3g53900, ATJea_1G41430, ATJea_4G25610, At4g11010, At4g23900, At5g63310

Subsystem: Nucleotide metabolism